Membrane Lipid Metabolism in Limosilactobacillus reuteri
Subsystem of Lreu_ATCC53608 (Lactobacillus_reuteri_MM41A_GEM), a genome-scale metabolic model of Limosilactobacillus reuteri. It holds 25 reactions and 26 genes.
The model file names no subsystems; reactions are grouped by the subsystem or pathway that their identifiers have in BiGG, VMH, KEGG or MetaCyc, so a group may be only a fragment of its pathway.

- 2 Acetyl-CoA ⇌ Acetoacetyl-CoA + Coenzyme A in the cytosol. Acetyl-CoA C-acetyltransferase (EC 2.3.1.9), encoded by b2342_missing or LRATCC53608_RS00295 or b3845_missing.
- Acetoacetyl-CoA + H+ + Nicotinamide adenine dinucleotide - reduced ⇌ (S)-3-Hydroxybutanoyl-CoA + Nicotinamide adenine dinucleotide in the cytosol. 3-hydroxyacyl-CoA dehydrogenase (acetoacetyl-CoA) (EC 1.1.1.35), encoded by LRATCC53608_RS09470 or b2341_missing.
- (S)-3-Hydroxybutanoyl-CoA ⇌ Crotonoyl-CoA + H2O in the cytosol. 3-hydroxyacyl-CoA dehydratase (3-hydroxybutanoyl-CoA) (EC 4.2.1.150, 4.2.1.17, 4.2.1.55), encoded by b2341_missing or LRATCC53608_RS09470.
- Acetyl-CoA + ATP + Bicarbonate → ADP + H+ + Malonyl CoA + Phosphate in the cytosol. Acetyl-CoA carboxylase (EC 6.4.1.2), encoded by (((LRATCC53608_RS04955 and LLMG_RS08940_missing and LRATCC53608_RS04960 and LRATCC53608_RS04950 and (LRATCC53608_RS05925 or LLMG_RS10805_missing)) or (LRATCC53608_RS04950 and LRATCC53608_RS04955 and b3255_missing and LRATCC53608_RS04960)) or ((lp_0592_missing and (lp_0362_missing or lp_0589_missing) and lp_0590_missing and lp_0591_missing and (LRATCC53608_RS05925 or lp_0854_missing)) or (LRATCC53608_RS04960 and (lp_1676_missing or lp_0362_missing) and LRATCC53608_RS04950 and LRATCC53608_RS04955 and (LRATCC53608_RS05925 or lp_0854_missing)))) or (LRATCC53608_RS05925 and LRATCC53608_RS04940 and LRATCC53608_RS04960 and LRATCC53608_RS04955 and LRATCC53608_RS04950).
- Acyl carrier protein + Malonyl CoA ⇌ Coenzyme A + Malonyl acyl carrier protein in the cytosol. Malonyl-CoA:[acyl-carrier-protein] S-malonyltransferase (EC 2.3.1.-, 2.3.1.0, 2.3.1.39, 2.3.1.85, 2.3.1.86), encoded by LRATCC53608_RS04925.
- Acetyl-ACP + H+ + Malonyl acyl carrier protein → Acyl carrier protein + Acetoacetyl acyl carrier protein + CO2 in the cytosol. Beta-ketoacyl-ACP synthase (EC 2.3.1.-, 2.3.1.179, 2.3.1.180, 2.3.1.41, 2.3.1.85, 2.3.1.86), encoded by b2323_missing or LRATCC53608_RS04935.
- Acyl carrier protein + Acetyl-CoA ⇌ Acetyl-ACP + Coenzyme A in the cytosol. Acetyl-CoA ACP transacylase (EC 2.3.1.-, 2.3.1.179, 2.3.1.180, 2.3.1.38, 2.3.1.41, 2.3.1.85, 2.3.1.86), encoded by b1094_missing and LRATCC53608_RS04915.
- Acetyl-CoA + H+ + Malonyl acyl carrier protein → Acetoacetyl acyl carrier protein + CO2 + Coenzyme A in the cytosol. Beta-ketoacyl-ACP synthase (2) (EC 2.3.1.180), encoded by lp_0588_missing or LRATCC53608_RS04915.
- Tetradecenoyl-CoA (n-C14:1CoA) ⇌ Trans-Tetradec-2-enoyl-CoA in the cytosol. 3-cis-2-trans-enoyl-CoA isomerase (EC 5.3.3.8), encoded by LRATCC53608_RS09470.
- (S)-3-Hydroxytetradecanoyl-CoA ⇌ H2O + Trans-Tetradec-2-enoyl-CoA in the cytosol. 3-hydroxyacyl-CoA dehydratase (3-hydroxytetradecanoyl-CoA) (EC 4.2.1.17, 4.2.1.74), encoded by b2341_missing or LRATCC53608_RS09470.
- Hexadecenoyl-CoA (n-C16:1CoA) ⇌ Trans-Hexadec-2-enoyl-CoA in the cytosol. 3-cis-2-trans-enoyl-CoA isomerase (EC 5.3.3.8), encoded by LRATCC53608_RS09470.
- (S)-3-Hydroxyhexadecanoyl-CoA ⇌ H2O + Trans-Hexadec-2-enoyl-CoA in the cytosol. 3-hydroxyacyl-CoA dehydratase (3-hydroxyhexadecanoyl-CoA) (EC 4.2.1.17, 4.2.1.74), encoded by b2341_missing or LRATCC53608_RS09470.
- Octadecenoyl-CoA (n-C18:1CoA) ⇌ Trans-Octadec-2-enoyl-CoA in the cytosol. 3-cis-2-trans-enoyl-CoA isomerase (EC 5.3.3.8), encoded by LRATCC53608_RS09470.
- (S)-3-Hydroxyoctadecanoyl-CoA ⇌ H2O + Trans-Octadec-2-enoyl-CoA in the cytosol. 3-hydroxyacyl-CoA dehydratase (3-hydroxyoctadecanoyl-CoA) (EC 4.2.1.134, 4.2.1.17), encoded by b2341_missing or LRATCC53608_RS09470.
- 3-Oxohexanoyl-CoA + H+ + Nicotinamide adenine dinucleotide - reduced ⇌ (S)-3-Hydroxyhexanoyl-CoA + Nicotinamide adenine dinucleotide in the cytosol. 3-hydroxyacyl-CoA dehydrogenase (3-oxohexanoyl-CoA) (EC 1.1.1.211, 1.1.1.35), encoded by LRATCC53608_RS09470 or b2341_missing.
- (S)-3-Hydroxyhexanoyl-CoA ⇌ H2O + Trans-Hex-2-enoyl-CoA in the cytosol. 3-hydroxyacyl-CoA dehydratase (3-hydroxyhexanoyl-CoA) (EC 4.2.1.17, 4.2.1.74), encoded by b2341_missing or LRATCC53608_RS09470.
- 3-Oxooctanoyl-CoA + H+ + Nicotinamide adenine dinucleotide - reduced ⇌ (S)-3-Hydroxyoctanoyl-CoA + Nicotinamide adenine dinucleotide in the cytosol. 3-hydroxyacyl-CoA dehydrogenase (3-oxooctanoyl-CoA) (EC 1.1.1.211, 1.1.1.35), encoded by LRATCC53608_RS09470 or b2341_missing.
- (S)-3-Hydroxyoctanoyl-CoA ⇌ H2O + Trans-Oct-2-enoyl-CoA in the cytosol. 3-hydroxyacyl-CoA dehydratase (3-hydroxyoctanoyl-CoA) (EC 4.2.1.17, 4.2.1.74), encoded by b2341_missing or LRATCC53608_RS09470.
- 3-Oxodecanoyl-CoA + H+ + Nicotinamide adenine dinucleotide - reduced ⇌ (S)-3-Hydroxydecanoyl-CoA + Nicotinamide adenine dinucleotide in the cytosol. 3-hydroxyacyl-CoA dehydrogenase (3-oxodecanoyl-CoA) (EC 1.1.1.211, 1.1.1.35), encoded by LRATCC53608_RS09470 or b2341_missing.
- (S)-3-Hydroxydecanoyl-CoA ⇌ Trans-Dec-2-enoyl-CoA + H2O in the cytosol. 3-hydroxyacyl-CoA dehydratase (3-hydroxydecanoyl-CoA) (EC 4.2.1.17, 4.2.1.74), encoded by b2341_missing or LRATCC53608_RS09470.
- 3-Oxododecanoyl-CoA + H+ + Nicotinamide adenine dinucleotide - reduced ⇌ (S)-3-Hydroxydodecanoyl-CoA + Nicotinamide adenine dinucleotide in the cytosol. 3-hydroxyacyl-CoA dehydrogenase (3-oxododecanoyl-CoA) (EC 1.1.1.211, 1.1.1.35), encoded by LRATCC53608_RS09470 or b2341_missing.
- (S)-3-Hydroxydodecanoyl-CoA ⇌ Trans-Dodec-2-enoyl-CoA + H2O in the cytosol. 3-hydroxyacyl-CoA dehydratase (3-hydroxydodecanoyl-CoA) (EC 4.2.1.17, 4.2.1.74), encoded by b2341_missing or LRATCC53608_RS09470.
- 3-Oxotetradecanoyl-CoA + H+ + Nicotinamide adenine dinucleotide - reduced ⇌ (S)-3-Hydroxytetradecanoyl-CoA + Nicotinamide adenine dinucleotide in the cytosol. 3-hydroxyacyl-CoA dehydrogenase (3-oxotetradecanoyl-CoA) (EC 1.1.1.211, 1.1.1.35), encoded by LRATCC53608_RS09470 or b2341_missing.
- 3-Oxohexadecanoyl-CoA + H+ + Nicotinamide adenine dinucleotide - reduced ⇌ (S)-3-Hydroxyhexadecanoyl-CoA + Nicotinamide adenine dinucleotide in the cytosol. 3-hydroxyacyl-CoA dehydrogenase (3-oxohexadecanoyl-CoA) (EC 1.1.1.211, 1.1.1.35), encoded by b2341_missing or LRATCC53608_RS09470.
- 3-Oxooctadecanoyl-CoA + H+ + Nicotinamide adenine dinucleotide - reduced ⇌ (S)-3-Hydroxyoctadecanoyl-CoA + Nicotinamide adenine dinucleotide in the cytosol. 3-hydroxyacyl-CoA dehydrogenase (3-oxooctadecanoyl-CoA), peroxisomal (EC 1.1.1.35), encoded by LRATCC53608_RS09470 or b2341_missing.